One subsystem of R_hominis (behzadk/ParaGEM), a genome-scale metabolic model of an organism or community that the file does not name: 3 reactions and 3 genes.
The model file names no subsystems; reactions are grouped by the subsystem or pathway that their identifiers have in BiGG, VMH, KEGG or MetaCyc, so a group may be only a fragment of its pathway.

- L-Homoserine + NAD+ ⇌ L-Aspartate 4-semialdehyde + H+ + NADH in the cytosol. HSDx (EC 1.1.1.3), encoded by AEN95650_1.
- L-Allo-threonine → Acetaldehyde + Glycine in the cytosol. L-allo-Threonine Aldolase (EC 4.1.2.5), encoded by AEN97451_1.
- L-Threonine → Acetaldehyde + Glycine in the cytosol. Threonine aldolase (EC 4.1.2.5), encoded by AEN96432_1 or AEN97451_1.

Subsystem: Glycine, serine, alanine, and threonine metabolism